bin_022 (David-Lee86/min-com-choc): Entner-Doudoroff pathway I
Organism: an organism or community that the file does not name
7 reactions and 16 genes.

reaction | equation | compartment | EC | gene rule | PMID
D-Glucose-6-phosphate:NADP+ 1-oxoreductase | D-glucopyranose 6-phosphate + NADP+ => 6-phospho D-glucono-1,5-lactone + NADPH + H+ | cytosol | - | (bin_022_contig61_40937_41656_+) or (bin_022_contig61_41653_42096_+) or (bin_022_contig61_42120_42422_+) | -
6-Phospho-D-glucono-1,5-lactone lactonohydrolase | 6-phospho D-glucono-1,5-lactone + H2O => H+ + D-gluconate 6-phosphate | cytosol | - | (bin_022_contig31_34279_34602_+) or (bin_022_contig80_2186_2416_-) or (bin_022_contig13_3796_4026_-) or (bin_022_contig31_34427_34933_+) | -
D-Glyceraldehyde-3-phosphate:NAD+ oxidoreductase(phosphorylating) | D-glyceraldehyde 3-phosphate + phosphate + NAD+ <=> H+ + 3-phospho-D-glyceroyl phosphate + NADH | cytosol | - | (bin_022_contig44_17725_18165_-) or (bin_022_contig46_49033_49203_-) or (bin_022_contig46_49777_50058_-) or (bin_022_contig46_49273_49431_-) or (bin_022_contig44_18189_18608_-) | -
ATP:3-phospho-D-glycerate 1-phosphotransferase | 3-phospho-D-glycerate + ATP <=> 3-phospho-D-glyceroyl phosphate + ADP | cytosol | - | bin_022_contig44_16365_17579_- | -
2-Phospho-D-glycerate 2,3-phosphomutase | 2-phospho-D-glycerate <=> 3-phospho-D-glycerate | cytosol | - | - | -
2-Phospho-D-glycerate hydro-lyase | 2-phospho-D-glycerate <=> phosphoenolpyruvate + H2O | cytosol | - | (bin_022_contig102_37941_38537_+) or (bin_022_contig102_38650_39258_+) | -
ATP:pyruvate O2-phosphotransferase | H+ + phosphoenolpyruvate + ADP => pyruvate + ATP | cytosol | - | bin_022_contig102_69292_70467_- | -

Genes: bin_022_contig61_40937_41656_+, bin_022_contig61_41653_42096_+, bin_022_contig61_42120_42422_+, bin_022_contig44_17725_18165_-, bin_022_contig46_49033_49203_-, bin_022_contig46_49777_50058_-, bin_022_contig46_49273_49431_-, bin_022_contig44_18189_18608_-, bin_022_contig44_16365_17579_-, bin_022_contig31_34279_34602_+, bin_022_contig80_2186_2416_-, bin_022_contig13_3796_4026_-, bin_022_contig31_34427_34933_+, bin_022_contig102_69292_70467_-, bin_022_contig102_37941_38537_+, bin_022_contig102_38650_39258_+